EMBL GEMs Lactobacillus vaginalis DSM 5837 ATCC 49540: Anaplerotic Reactions
Organism: Lactobacillus vaginalis DSM 5837 ATCC 49540
3 reactions and 3 genes.
The model file names no subsystems; reactions are grouped by the subsystem or pathway that their identifiers have in BiGG, VMH, KEGG or MetaCyc, so a group may be only a fragment of its pathway.

1. Malic enzyme (NAD), EC 1.1.1.39
   L-Malate + Nicotinamide adenine dinucleotide → CO2 + Nicotinamide adenine dinucleotide - reduced + Pyruvate  (cytosol)
   Genes: WP_003717509.1

2. Inorganic diphosphatase, EC 3.6.1.1
   H2O + Diphosphate → H+ + 2 Phosphate  (cytosol)
   Genes: N4627_RS04440 [WP_003717039_1] or WP_003717805.1

3. Inorganic triphosphatase, EC 3.6.1.25
   H2O + Inorganic triphosphate → H+ + Phosphate + Diphosphate  (cytosol)
   Genes: WP_003717805.1